Purine catabolism in Escherichia coli 99 1762
Subsystem of AGORA2 Escherichia coli 99 1762, a genome-scale metabolic model of Escherichia coli 99 1762, version 2.01. It holds 16 reactions and 21 genes.

1. 5aizc decarboxylase (5AIZCDC), EC 4.1.1.21
   5-amino-1-(5-phospho-D-ribosyl)imidazole-4-carboxylate + H+ => 5-amino-1-(5-phospho-D-ribosyl)imidazole + CO2  (cytosol)
   Genes: (BC32_RS20275 and BC32_RS20270) or BC32_RS20275 or BC32_RS20270

2. 5-Hydroxyisourate amidohydrolase (5HISAH)
   5-Hydroxyisourate + H2O <=> 5-Hydroxy-2-oxo-4-ureido-2,5-dihydro-1H-imidazole-5-carboxylate + H+  (cytosol)
   Genes: BC32_RS16730 or WP_000126564.1

3. Adenosine Deaminase (ADA), EC 3.5.4.4
   Adenosine + H2O + H+ => Inosine + Ammonium  (cytosol)
   Genes: BC32_RS13780 or WP_000567512.1

4. Purine-Nucleoside Phosphorylase (Inosine) (PUNP5), EC 2.4.2.1, 2.4.2.15
   Inosine + phosphate <=> Hypoxanthine + alpha-D-Ribose 1-phosphate  (cytosol)
   Genes: BC32_RS23070 or WP_000224877.1

5. Purine-Nucleoside Phosphorylase (Deoxyinosine) (PUNP6), EC 2.4.2.1, 2.4.2.4
   Deoxyinosine + phosphate <=> 2-Deoxy-D-ribose 1-phosphate + Hypoxanthine  (cytosol)
   Genes: BC32_RS23070 or WP_000224877.1

6. Purine-Nucleoside Phosphorylase (Deoxyadenosine) (PUNP2), EC 2.4.2.1
   2-deoxyadenosine + phosphate <=> 2-Deoxy-D-ribose 1-phosphate + Adenine  (cytosol)
   Genes: BC32_RS23070 or WP_000224877.1

7. Purine-Nucleoside Phosphorylase (Deoxyguanosine) (PUNP4), EC 2.4.2.1, 2.4.2.4
   Deoxyguanosine + phosphate <=> 2-Deoxy-D-ribose 1-phosphate + Guanine  (cytosol)
   Genes: BC32_RS23070 or WP_000224877.1

8. Guanine Deaminase (GUAD), EC 3.5.4.3
   Guanine + H2O + H+ => Ammonium + Xanthine  (cytosol)
   Genes: (WP_000012247.1 or BC32_RS06760) or (WP_000567512.1 or BC32_RS13780)

9. Xanthine phosphoribosyltransferase, reversible (XPPTr), EC 2.4.2.22, 2.4.2.8
   Diphosphate + Xanthosine 5-phosphate <=> 5-Phospho-alpha-D-ribose 1-diphosphate + Xanthine  (cytosol)
   Genes: BC32_RS22385 or BC32_RS21720 or WP_001291990.1

10. Xanthine:NAD+ Oxidoreductase (r0502), EC 1.17.1.4
   H2O + NAD+ + Xanthine => H+ + NADH + Urate  (cytosol)
   Genes: BC32_RS21510 or (BC32_RS06840 and BC32_RS06835 and BC32_RS06830)

11. Purine-Nucleoside Phosphorylase (Guanosine) (PUNP3), EC 2.4.2.1, 2.4.2.15
   Guanosine + phosphate <=> Guanine + alpha-D-Ribose 1-phosphate  (cytosol)
   Genes: BC32_RS23070 or WP_000224877.1

12. Purine nucleoside:orthophosphate ribosyltransferase (PNSDOPRT)
   Nebularine + phosphate <=> Purine + alpha-D-Ribose 1-phosphate  (cytosol)
   Genes: WP_000224877.1

13. adenosine hydrolase (ADNUC), EC 3.2.2.8
   Adenosine + H2O => Adenine + D-ribose  (cytosol)
   Genes: BC32_RS10495 or BC32_RS22850

14. 5-Nucleotidase (IMP) (NTD11), EC 3.1.3.5, 3.1.3.99
   H2O + IMP => Inosine + phosphate  (cytosol)
   Genes: BC32_RS20500

15. ureidoglycolate dehydrogenase (URDGLYCD), EC 1.1.1.154
   NAD+ + (-)-Ureidoglycolate => H+ + NADH + Oxalureate  (cytosol)
   Genes: BC32_RS20300 or BC32_RS20300

16. (S)-urdglyc[c]:nad[c]P+ oxidoreductase (URDGLYCR), EC 1.1.1.154
   NADP+ + (-)-Ureidoglycolate <=> H+ + NADPH + Oxalureate  (cytosol)
   Genes: BC32_RS20300 or BC32_RS20300

Genes: BC32_RS20275, BC32_RS20270, BC32_RS16730, WP_000126564.1, BC32_RS13780, WP_000567512.1, BC32_RS10495, BC32_RS22850, WP_000012247.1, BC32_RS06760, BC32_RS20500, WP_000224877.1, BC32_RS23070, BC32_RS20300, BC32_RS22385, BC32_RS21720, WP_001291990.1, BC32_RS21510, BC32_RS06840, BC32_RS06835, BC32_RS06830